One subsystem of OCT_reduced_model_CF_WT_P2_Bio143 (LewisLabUCSD/iCHO3K), a genome-scale metabolic model of an organism or community that the file does not name: 18 reactions and 26 genes.

1. isocitrate dehydrogenase (NADP), EC 1.1.1.42
   nicotinamide adenine dinucleotide phosphate + isocitrate ⇌ proton + nicotinamide adenine dinucleotide phosphate - reduced + oxalatosuccinate(3-)  (cytosol)
   Genes: Idh1 or LOC100761102

2. oxalosuccinate carboxy-lyase, EC 1.1.1.42
   proton + oxalatosuccinate(3-) ⇌ 2-oxoglutarate + co2  (cytosol)
   Genes: Idh1 or LOC100761102

3. fumarase, EC 4.2.1.2
   fumarate + h2o ⇌ (s)-malate(2-)  (cytosol)
   Genes: Fh

4. malate dehydrogenase, EC 1.1.1.299, 1.1.1.37
   nicotinamide adenine dinucleotide + (s)-malate(2-) ⇌ proton + nicotinamide adenine dinucleotide - reduced + oxaloacetate  (cytosol)
   Genes: Mdh1b or Mdh1

5. isocitrate dehydrogenase (NADP)
   nicotinamide adenine dinucleotide phosphate + isocitrate → 2-oxoglutarate + co2 + nicotinamide adenine dinucleotide phosphate - reduced  (cytosol)
   Genes: Idh1 or LOC100761102

6. Isocitrate dehydrogenase (NADP+), EC 1.1.1.42
   isocitrate + nicotinamide adenine dinucleotide phosphate → 2-oxoglutarate + co2 + nicotinamide adenine dinucleotide phosphate - reduced  (peroxisome)
   Genes: Idh1 or LOC100761102

7. Succinate:Ubiquinone Oxidoreductase
   succinate + ubiquinone-10 → ubiquinol-10 + fumarate  (mitochondrion)
   Genes: Sdha and Sdhb and Sdhc and Sdhd

8. fumarase, mitochondrial, EC 4.2.1.2
   h2o + fumarate ⇌ (s)-malate(2-)  (mitochondrion)
   Genes: Fh

9. malate dehydrogenase, mitochondrial, EC 1.1.1.299, 1.1.1.37
   nicotinamide adenine dinucleotide + (s)-malate(2-) ⇌ proton + oxaloacetate + nicotinamide adenine dinucleotide - reduced  (mitochondrion)
   Genes: Mdh2

10. citrate synthase, EC 2.3.3.1, 2.3.3.16, 2.3.3.3
   h2o + acetyl-coa + oxaloacetate → coenzyme a + proton + citrate  (mitochondrion)
   Genes: Cs

11. Aconitase (half-reaction A, Citrate hydro-lyase)
   citrate ⇌ h2o + cis-aconitate  (mitochondrion)
   Genes: Aco2

12. Aconitase (half-reaction B, Isocitrate hydro-lyase)
   isocitrate ⇌ h2o + cis-aconitate  (mitochondrion)
   Genes: Aco2

13. Aconitate hydratase, EC 4.2.1.3
   citrate ⇌ isocitrate  (mitochondrion)
   Genes: Aco2

14. Isocitrate dehydrogenase (NAD+), EC 1.1.1.286, 1.1.1.41
   nicotinamide adenine dinucleotide + isocitrate → 2-oxoglutarate + nicotinamide adenine dinucleotide - reduced + co2  (mitochondrion)
   Genes: (Idh3a and Idh3b and Idh3g) or LOC100772968

15. 2-oxoglutarate dehydrogenase, EC 1.2.1.52, 1.2.4.2, 1.8.1.4
   coenzyme a + 2-oxoglutarate + nicotinamide adenine dinucleotide → nicotinamide adenine dinucleotide - reduced + co2 + succinyl-coa  (mitochondrion)
   Genes: (Dld or LOC113833384) and Dlst and (Ogdh or Ogdhl)

16. Succinate--CoA ligase (GDP-forming), EC 6.2.1.4
   coenzyme a + succinate + gtp c10h12n5o14p3 ⇌ phosphate + succinyl-coa + gdp c10h12n5o11p2  (mitochondrion)
   Genes: Suclg1 and Suclg2

17. Succinate--CoA ligase (ADP-forming), EC 6.2.1.5
   coenzyme a + succinate + atp c10h12n5o13p3 ⇌ adp c10h12n5o10p2 + phosphate + succinyl-coa  (mitochondrion)
   Genes: Suclg1 and Sucla2

18. Isocitrate dehydrogenase (NADP+)
   nicotinamide adenine dinucleotide phosphate + isocitrate ⇌ 2-oxoglutarate + co2 + nicotinamide adenine dinucleotide phosphate - reduced  (mitochondrion)
   Genes: Idh2 or LOC100764431

Genes: Aco2, Idh1, LOC100761102, Dld, LOC113833384, Dlst, Ogdh, Ogdhl, Cs, Fh, Idh3a, Idh3b, Idh3g, LOC100772968, Idh2, LOC100764431, Mdh1b, Mdh1, Mdh2, Sdha, Sdhb, Sdhc, Sdhd, Suclg1, Suclg2, Sucla2

Subsystem: CITRIC ACID CYCLE